A KEGG organism pathway
Organism: Leptospira kmetyi (Prokaryotes > Bacteria > Spirochaetota > Leptospira)
Genes are placed on KEGG's reference pathway by orthology. The organism may not use every step.

Reaction sequence 1:
(1) Pyruvate => (S)-2-Acetolactate. (S)-2-Acetolactate + CO2 <=> 2 Pyruvate (R00226, EC 2.2.1.6). Catalysed by acetolactate synthase I/II/III large subunit: ilvB (EFP84_03390), ilvB (EFP84_06850); acetolactate synthase I/III small subunit: ilvN (EFP84_03385).
(2) (S)-2-Acetolactate <=> 3-Hydroxy-3-methyl-2-oxobutanoic acid (R05071, EC 1.1.1.86). Catalysed by ketol-acid reductoisomerase: ilvC (EFP84_10380).
(3) 3-Hydroxy-3-methyl-2-oxobutanoic acid => (R)-2,3-Dihydroxy-3-methylbutanoate. (R)-2,3-Dihydroxy-3-methylbutanoate + NADP+ <=> 3-Hydroxy-3-methyl-2-oxobutanoic acid + NADPH + H+ (R04440, EC 1.1.1.86). Catalysed by ketol-acid reductoisomerase: ilvC.
* Alternative to steps 2-3: (S)-2-Acetolactate => (R)-2,3-Dihydroxy-3-methylbutanoate. (R)-2,3-Dihydroxy-3-methylbutanoate + NADP+ <=> (S)-2-Acetolactate + NADPH + H+ (R04439, EC 1.1.1.86). Catalysed by ketol-acid reductoisomerase: ilvC.
(4) (R)-2,3-Dihydroxy-3-methylbutanoate => 3-Methyl-2-oxobutanoic acid. (R)-2,3-Dihydroxy-3-methylbutanoate <=> 3-Methyl-2-oxobutanoic acid + H2O (R04441, EC 4.2.1.9). Catalysed by dihydroxy-acid dehydratase: ilvD (EFP84_04240).
(5) 3-Methyl-2-oxobutanoic acid <=> L-Valine. L-Valine + 2-Oxoglutarate <=> 3-Methyl-2-oxobutanoic acid + L-Glutamate (R01214, EC 2.6.1.42). Catalysed by branched-chain amino acid aminotransferase: EFP84_10865.
(6) New starting compound: 2-Oxobutanoate => (S)-2-Aceto-2-hydroxybutanoate. Pyruvate + 2-Oxobutanoate <=> (S)-2-Aceto-2-hydroxybutanoate + CO2 (R08648, EC 2.2.1.6). Catalysed by acetolactate synthase I/II/III large subunit: ilvB; acetolactate synthase I/III small subunit: ilvN.
(7) (S)-2-Aceto-2-hydroxybutanoate <=> (R)-3-Hydroxy-3-methyl-2-oxopentanoate (R05069, EC 1.1.1.86). Catalysed by ketol-acid reductoisomerase: ilvC.
(8) (R)-3-Hydroxy-3-methyl-2-oxopentanoate => (R)-2,3-Dihydroxy-3-methylpentanoate. (R)-2,3-Dihydroxy-3-methylpentanoate + NADP+ <=> (R)-3-Hydroxy-3-methyl-2-oxopentanoate + NADPH + H+ (R05068, EC 1.1.1.86). Catalysed by ketol-acid reductoisomerase: ilvC.
(9) (R)-2,3-Dihydroxy-3-methylpentanoate => (S)-3-Methyl-2-oxopentanoic acid. (R)-2,3-Dihydroxy-3-methylpentanoate <=> (S)-3-Methyl-2-oxopentanoic acid + H2O (R05070, EC 4.2.1.9). Catalysed by dihydroxy-acid dehydratase: ilvD.
(10) (S)-3-Methyl-2-oxopentanoic acid <=> L-Isoleucine. L-Isoleucine + 2-Oxoglutarate <=> (S)-3-Methyl-2-oxopentanoic acid + L-Glutamate (R02199, EC 2.6.1.42). Catalysed by branched-chain amino acid aminotransferase: EFP84_10865.

Reaction sequence 2:
(1) L-Aspartate => 4-Phospho-L-aspartate. ATP + L-Aspartate <=> ADP + 4-Phospho-L-aspartate (R00480, EC 2.7.2.4). Catalysed by aspartate kinase: EFP84_14000.
(2) 4-Phospho-L-aspartate => L-Aspartate 4-semialdehyde. L-Aspartate 4-semialdehyde + Orthophosphate + NADP+ <=> 4-Phospho-L-aspartate + NADPH + H+ (R02291, EC 1.2.1.11). Catalysed by aspartate-semialdehyde dehydrogenase: asd (EFP84_19735).
(3) L-Aspartate 4-semialdehyde => (2S,4S)-4-Hydroxy-2,3,4,5-tetrahydrodipicolinate. L-Aspartate 4-semialdehyde + Pyruvate <=> (2S,4S)-4-Hydroxy-2,3,4,5-tetrahydrodipicolinate + H2O (R10147, EC 4.3.3.7). Catalysed by 4-hydroxy-tetrahydrodipicolinate synthase: EFP84_16995.
(4) (2S,4S)-4-Hydroxy-2,3,4,5-tetrahydrodipicolinate => 2,3,4,5-Tetrahydrodipicolinate. 2,3,4,5-Tetrahydrodipicolinate + NAD+ + H2O <=> (2S,4S)-4-Hydroxy-2,3,4,5-tetrahydrodipicolinate + NADH + H+ (R04198, EC 1.17.1.8). Catalysed by 4-hydroxy-tetrahydrodipicolinate reductase: EFP84_17000. Alternatively: 2,3,4,5-Tetrahydrodipicolinate + NADP+ + H2O <=> (2S,4S)-4-Hydroxy-2,3,4,5-tetrahydrodipicolinate + NADPH + H+ (R04199, EC 1.17.1.8). Catalysed by 4-hydroxy-tetrahydrodipicolinate reductase: EFP84_17000.
(5) 2,3,4,5-Tetrahydrodipicolinate => LL-2,6-Diaminoheptanedioate. LL-2,6-Diaminoheptanedioate + 2-Oxoglutarate <=> 2,3,4,5-Tetrahydrodipicolinate + L-Glutamate + H2O (R07613, EC 2.6.1.83). Catalysed by LL-diaminopimelate aminotransferase: EFP84_16805.
(6) LL-2,6-Diaminoheptanedioate <=> meso-2,6-Diaminoheptanedioate (R02735, EC 5.1.1.7). Catalysed by diaminopimelate epimerase: EFP84_11235.
(7) meso-2,6-Diaminoheptanedioate => L-Lysine. meso-2,6-Diaminoheptanedioate <=> L-Lysine + CO2 (R00451, EC 4.1.1.20). Catalysed by diaminopimelate decarboxylase: EFP84_07145.

Reaction sequence 3:
(1) Chorismate => Anthranilate. Chorismate + Ammonia <=> Anthranilate + Pyruvate + H2O (R00985, EC 4.1.3.27). Catalysed by anthranilate synthase component I: EFP84_06840, trpE (EFP84_09095); anthranilate synthase component II: EFP84_06835, EFP84_09090. Alternatively: Chorismate + L-Glutamine <=> Anthranilate + Pyruvate + L-Glutamate (R00986, EC 4.1.3.27). Catalysed by anthranilate synthase component I: EFP84_06840, trpE; anthranilate synthase component II: EFP84_06835, EFP84_09090.
(2) Anthranilate => N-(5-Phospho-D-ribosyl)anthranilate. N-(5-Phospho-D-ribosyl)anthranilate + Diphosphate <=> Anthranilate + 5-Phospho-alpha-D-ribose 1-diphosphate (R01073, EC 2.4.2.18). Catalysed by anthranilate phosphoribosyltransferase: trpD (EFP84_17270).
(3) N-(5-Phospho-D-ribosyl)anthranilate <=> 1-(2-Carboxyphenylamino)-1-deoxy-D-ribulose 5-phosphate (R03509, EC 5.3.1.24). Catalysed by phosphoribosylanthranilate isomerase: EFP84_01360.
(4) 1-(2-Carboxyphenylamino)-1-deoxy-D-ribulose 5-phosphate => Indoleglycerol phosphate. 1-(2-Carboxyphenylamino)-1-deoxy-D-ribulose 5-phosphate <=> Indoleglycerol phosphate + CO2 + H2O (R03508, EC 4.1.1.48). Catalysed by indole-3-glycerol phosphate synthase: trpC (EFP84_15975).
(5) Indoleglycerol phosphate => L-Tryptophan. L-Serine + Indoleglycerol phosphate <=> L-Tryptophan + D-Glyceraldehyde 3-phosphate + H2O (R02722, EC 4.2.1.20). Catalysed by tryptophan synthase alpha chain: EFP84_17085; tryptophan synthase beta chain: trpB (EFP84_17080).

Reaction sequence 4:
(1) Glycerone phosphate <=> D-Glyceraldehyde 3-phosphate. D-Glyceraldehyde 3-phosphate <=> Glycerone phosphate (R01015, EC 5.3.1.1). Catalysed by triosephosphate isomerase (TIM): EFP84_18315.
(2) D-Glyceraldehyde 3-phosphate <=> 3-Phospho-D-glyceroyl phosphate. D-Glyceraldehyde 3-phosphate + Orthophosphate + NAD+ <=> 3-Phospho-D-glyceroyl phosphate + NADH + H+ (R01061, EC 1.2.1.12). Catalysed by glyceraldehyde 3-phosphate dehydrogenase (phosphorylating): gap (EFP84_18325).
(3) 3-Phospho-D-glyceroyl phosphate <=> 3-Phospho-D-glycerate. ATP + 3-Phospho-D-glycerate <=> ADP + 3-Phospho-D-glyceroyl phosphate (R01512, EC 2.7.2.3). Catalysed by phosphoglycerate kinase: EFP84_18320.
(4) 3-Phospho-D-glycerate <=> 2-Phospho-D-glycerate. 2-Phospho-D-glycerate <=> 3-Phospho-D-glycerate (R01518, EC 5.4.2.11, 5.4.2.12). Catalysed by 2,3-bisphosphoglycerate-independent phosphoglycerate mutase: EFP84_09180; 2,3-bisphosphoglycerate-dependent phosphoglycerate mutase: EFP84_20175.
(5) 2-Phospho-D-glycerate <=> Phosphoenolpyruvate. 2-Phospho-D-glycerate <=> Phosphoenolpyruvate + H2O (R00658, EC 4.2.1.11). Catalysed by enolase 1/2/3: EFP84_02980.
(6) Phosphoenolpyruvate => Pyruvate. ATP + Pyruvate <=> ADP + Phosphoenolpyruvate (R00200, EC 2.7.1.40). Catalysed by pyruvate kinase: pyk (EFP84_16435), pyk (EFP84_19745).

Reaction sequence 5:
(1) L-Aspartate => 4-Phospho-L-aspartate. Reaction R00480 (EFP84_14000), as in step 1 of reaction sequence 2.
(2) 4-Phospho-L-aspartate => L-Aspartate 4-semialdehyde. Reaction R02291 (asd), as in step 2 of reaction sequence 2.
(3) L-Aspartate 4-semialdehyde => L-Homoserine. L-Homoserine + NAD+ <=> L-Aspartate 4-semialdehyde + NADH + H+ (R01773, EC 1.1.1.3). Catalysed by homoserine dehydrogenase: EFP84_09055. Alternatively: L-Homoserine + NADP+ <=> L-Aspartate 4-semialdehyde + NADPH + H+ (R01775, EC 1.1.1.3). Catalysed by homoserine dehydrogenase: EFP84_09055.
(4) L-Homoserine => O-Phospho-L-homoserine. ATP + L-Homoserine <=> ADP + O-Phospho-L-homoserine (R01771, EC 2.7.1.39). Catalysed by homoserine kinase: thrB (EFP84_01290).
(5) O-Phospho-L-homoserine => L-Threonine. O-Phospho-L-homoserine + H2O <=> L-Threonine + Orthophosphate (R01466, EC 4.2.3.1). Catalysed by threonine synthase: thrC (EFP84_13005).

Reaction sequence 6:
(1) L-Glutamate => N-Acetyl-L-glutamate. Acetyl-CoA + L-Glutamate <=> CoA + N-Acetyl-L-glutamate (R00259, EC 2.3.1.1). Catalysed by glutamate N-acetyltransferase / amino-acid N-acetyltransferase: argJ (EFP84_12015); bifunctional N-acetylglutamate synthase/kinase: EFP84_03945.
(2) N-Acetyl-L-glutamate => N-Acetyl-L-glutamate 5-phosphate. ATP + N-Acetyl-L-glutamate <=> ADP + N-Acetyl-L-glutamate 5-phosphate (R02649, EC 2.7.2.8). Catalysed by acetylglutamate kinase: argB (EFP84_20720); bifunctional N-acetylglutamate synthase/kinase: EFP84_03945.
(3) N-Acetyl-L-glutamate 5-phosphate => N-Acetyl-L-glutamate 5-semialdehyde. N-Acetyl-L-glutamate 5-semialdehyde + Orthophosphate + NADP+ <=> N-Acetyl-L-glutamate 5-phosphate + NADPH + H+ (R03443, EC 1.2.1.38). Catalysed by N-acetyl-gamma-glutamyl-phosphate reductase: EFP84_01480.
(4) N-Acetyl-L-glutamate 5-semialdehyde => N-Acetylornithine. N-Acetylornithine + 2-Oxoglutarate <=> N-Acetyl-L-glutamate 5-semialdehyde + L-Glutamate (R02283, EC 2.6.1.11). Catalysed by acetylornithine/N-succinyldiaminopimelate aminotransferase: EFP84_01380.
(5) N-Acetylornithine => L-Ornithine. N-Acetylornithine + L-Glutamate <=> L-Ornithine + N-Acetyl-L-glutamate (R02282, EC 2.3.1.35). Catalysed by glutamate N-acetyltransferase / amino-acid N-acetyltransferase: argJ.

Reaction sequence 7:
(1) D-Fructose 6-phosphate + D-Glyceraldehyde 3-phosphate <=> D-Erythrose 4-phosphate + D-Xylulose 5-phosphate (R01067, EC 2.2.1.1). Catalysed by transketolase: EFP84_03650, EFP84_14240.
(2) D-Erythrose 4-phosphate + D-Fructose 6-phosphate <=> Sedoheptulose 7-phosphate + D-Glyceraldehyde 3-phosphate. Sedoheptulose 7-phosphate + D-Glyceraldehyde 3-phosphate <=> D-Erythrose 4-phosphate + D-Fructose 6-phosphate (R08575, EC 2.2.1.2). Catalysed by transaldolase: fsa (EFP84_02455).
(3) Sedoheptulose 7-phosphate + D-Glyceraldehyde 3-phosphate <=> D-Ribose 5-phosphate + D-Xylulose 5-phosphate (R01641, EC 2.2.1.1). Catalysed by transketolase: EFP84_03650, EFP84_14240.
(4) D-Xylulose 5-phosphate <=> D-Ribulose 5-phosphate. D-Ribulose 5-phosphate <=> D-Xylulose 5-phosphate (R01529, EC 5.1.3.1). Catalysed by ribulose-phosphate 3-epimerase: rpe (EFP84_01950).
(5) D-Ribulose 5-phosphate <=> D-Ribose 5-phosphate. D-Ribose 5-phosphate <=> D-Ribulose 5-phosphate (R01056, EC 5.3.1.6). Catalysed by ribose 5-phosphate isomerase B: rpiB (EFP84_09690).

Reaction sequence 8:
(1) Pyruvate => (R)-2-Methylmalate. Acetyl-CoA + Pyruvate + H2O <=> (R)-2-Methylmalate + CoA (R07399, EC 2.3.3.21). Catalysed by (R)-citramalate synthase: EFP84_02135.
(2) (R)-2-Methylmalate => 2-Methylmaleate. (R)-2-Methylmalate <=> 2-Methylmaleate + H2O (R03896, EC 4.2.1.35). Catalysed by 3-isopropylmalate/(R)-2-methylmalate dehydratase large subunit: leuC (EFP84_01110), leuC (EFP84_14155); 3-isopropylmalate/(R)-2-methylmalate dehydratase small subunit: leuD (EFP84_01115), leuD (EFP84_14160).
(3) 2-Methylmaleate => D-erythro-3-Methylmalate. 2-Methylmaleate + H2O <=> D-erythro-3-Methylmalate (R03898, EC 4.2.1.35). Catalysed by 3-isopropylmalate/(R)-2-methylmalate dehydratase large subunit: leuC; 3-isopropylmalate/(R)-2-methylmalate dehydratase small subunit: leuD.
(4) D-erythro-3-Methylmalate => 2-Oxobutanoate. 2-Oxobutanoate + CO2 + NADH + H+ <=> D-erythro-3-Methylmalate + NAD+ (R00994, EC 1.1.1.85). Catalysed by 3-isopropylmalate dehydrogenase: leuB (EFP84_01375).

Reaction sequence 9:
(1) 3-Phospho-D-glycerate <=> 3-Phosphonooxypyruvate. 3-Phospho-D-glycerate + NAD+ <=> 3-Phosphonooxypyruvate + NADH + H+ (R01513, EC 1.1.1.95). Catalysed by D-3-phosphoglycerate dehydrogenase / 2-oxoglutarate reductase: EFP84_02890.
(2) 3-Phosphonooxypyruvate <=> O-Phospho-L-serine. O-Phospho-L-serine + 2-Oxoglutarate <=> 3-Phosphonooxypyruvate + L-Glutamate (R04173, EC 2.6.1.52). Catalysed by phosphoserine aminotransferase: serC (EFP84_09680).
(3) O-Phospho-L-serine => L-Serine. O-Phospho-L-serine + H2O <=> L-Serine + Orthophosphate (R00582, EC 3.1.3.3). Catalysed by phosphoserine phosphatase: serB (EFP84_01350).

Reaction sequence 10:
(1) Oxaloacetate + Acetyl-CoA => Citrate. Citrate + CoA <=> Acetyl-CoA + H2O + Oxaloacetate (R00351, EC 2.3.3.1). Catalysed by citrate synthase: EFP84_02810, EFP84_02815, EFP84_14475, EFP84_16935.
(2) Citrate => Isocitrate. Citrate <=> cis-Aconitate + H2O (R01325, EC 4.2.1.3). Catalysed by aconitate hydratase: EFP84_19810. Then: Isocitrate <=> cis-Aconitate + H2O (R01900, EC 4.2.1.3). Catalysed by aconitate hydratase: EFP84_19810. Alternatively: Citrate <=> Isocitrate (R01324, EC 4.2.1.3). Catalysed by aconitate hydratase: EFP84_19810.
(3) Isocitrate => 2-Oxoglutarate. Isocitrate + NADP+ <=> Oxalosuccinate + NADPH + H+ (R01899, EC 1.1.1.42). Catalysed by isocitrate dehydrogenase: EFP84_10080, EFP84_12170. Then: Oxalosuccinate <=> 2-Oxoglutarate + CO2 (R00268, EC 1.1.1.42). Catalysed by isocitrate dehydrogenase: EFP84_10080, EFP84_12170. Alternatively: Isocitrate + NADP+ <=> 2-Oxoglutarate + CO2 + NADPH + H+ (R00267, EC 1.1.1.42). Catalysed by isocitrate dehydrogenase: EFP84_10080, EFP84_12170.

Reaction sequence 11:
(1) L-Glutamate => L-Glutamyl 5-phosphate. ATP + L-Glutamate <=> ADP + L-Glutamyl 5-phosphate (R00239, EC 2.7.2.11). Catalysed by glutamate 5-kinase: proB (EFP84_06225).
(2) L-Glutamyl 5-phosphate => L-Glutamate 5-semialdehyde. L-Glutamate 5-semialdehyde + Orthophosphate + NADP+ <=> L-Glutamyl 5-phosphate + NADPH + H+ (R03313, EC 1.2.1.41). Catalysed by glutamate-5-semialdehyde dehydrogenase: EFP84_06230.
(3) L-Glutamate 5-semialdehyde => (S)-1-Pyrroline-5-carboxylate. L-Glutamate 5-semialdehyde <=> (S)-1-Pyrroline-5-carboxylate + H2O (R03314). Non-enzymatic.
(4) (S)-1-Pyrroline-5-carboxylate => L-Proline. L-Proline + NADP+ <=> (S)-1-Pyrroline-5-carboxylate + NADPH + H+ (R01251, EC 1.5.1.2). Catalysed by pyrroline-5-carboxylate reductase: proC (EFP84_04375).

Reaction sequence 12:
(1) Carbamoyl phosphate + L-Ornithine => L-Citrulline. Carbamoyl phosphate + L-Ornithine <=> Orthophosphate + L-Citrulline (R01398, EC 2.1.3.3). Catalysed by ornithine carbamoyltransferase: EFP84_04020.
(2) L-Citrulline + L-Aspartate => N-(L-Arginino)succinate. ATP + L-Citrulline + L-Aspartate <=> AMP + Diphosphate + N-(L-Arginino)succinate (R01954, EC 6.3.4.5). Catalysed by argininosuccinate synthase: EFP84_10060.
(3) N-(L-Arginino)succinate => L-Arginine + Fumarate. N-(L-Arginino)succinate <=> Fumarate + L-Arginine (R01086, EC 4.3.2.1). Catalysed by argininosuccinate lyase: argH (EFP84_00985).

Reaction sequence 13:
(1) L-Serine => O-Acetyl-L-serine. L-Serine + Acetyl-CoA <=> O-Acetyl-L-serine + CoA (R00586, EC 2.3.1.30). Catalysed by serine O-acetyltransferase: EFP84_00340, cysE (EFP84_11145).
(2) O-Acetyl-L-serine + Hydrogen sulfide => L-Cysteine. O-Acetyl-L-serine + Hydrogen sulfide <=> L-Cysteine + Acetate (R00897, EC 2.5.1.47). Catalysed by cysteine synthase: EFP84_17820, cysK (EFP84_18360).

Reaction sequence 14 (genes listed for only part of it):
(1) L-Aspartate => 4-Phospho-L-aspartate. Reaction R00480 (EFP84_14000), as in step 1 of reaction sequence 2.
(2) 4-Phospho-L-aspartate => L-Aspartate 4-semialdehyde. Reaction R02291 (asd), as in step 2 of reaction sequence 2.
(3) L-Aspartate 4-semialdehyde => L-Homoserine. Reaction R01773 (EFP84_09055), as in step 3 of reaction sequence 5. Alternatively: Reaction R01775 (EFP84_09055), as in step 3 of reaction sequence 5.
(4) L-Homoserine => O-Succinyl-L-homoserine. Succinyl-CoA + L-Homoserine <=> CoA + O-Succinyl-L-homoserine (R01777, EC 2.3.1.46). Catalysed by homoserine O-acetyltransferase/O-succinyltransferase: EFP84_00925.
(5) O-Succinyl-L-homoserine => L-Cystathionine. O-Succinyl-L-homoserine + L-Cysteine <=> L-Cystathionine + Succinate (R03260, EC 2.5.1.48). Catalysed by cystathionine gamma-synthase: EFP84_11380.
(6) From the product of step 3: L-Homoserine => O-Phospho-L-homoserine. Reaction R01771 (thrB), as in step 4 of reaction sequence 5.
(7) O-Phospho-L-homoserine => L-Cystathionine. Reaction R13363. No gene is listed for this step.
(8) L-Cystathionine => L-Homocysteine. Reaction R01286. No gene is listed for this step.
(9) L-Homocysteine => L-Methionine. 5-Methyltetrahydrofolate + L-Homocysteine <=> Tetrahydrofolate + L-Methionine (R00946, EC 2.1.1.13). Catalysed by 5-methyltetrahydrofolate--homocysteine methyltransferase: EFP84_18555.

Reaction sequence 15 (genes listed for only part of it):
(1) 5-Phospho-alpha-D-ribose 1-diphosphate => 1-(5-Phospho-D-ribosyl)-ATP. 1-(5-Phospho-D-ribosyl)-ATP + Diphosphate <=> ATP + 5-Phospho-alpha-D-ribose 1-diphosphate (R01071, EC 2.4.2.17). Catalysed by ATP phosphoribosyltransferase: EFP84_16340; ATP phosphoribosyltransferase regulatory subunit: EFP84_07415.
(2) 1-(5-Phospho-D-ribosyl)-ATP => Phosphoribosyl-AMP. 1-(5-Phospho-D-ribosyl)-ATP + H2O <=> Phosphoribosyl-AMP + Diphosphate (R04035, EC 3.6.1.31). Catalysed by phosphoribosyl-ATP pyrophosphohydrolase: hisE (EFP84_15290).
(3) Phosphoribosyl-AMP => 5-(5-Phospho-D-ribosylaminoformimino)-1-(5-phosphoribosyl)-imidazole-4-carboxamide. Phosphoribosyl-AMP + H2O <=> 5-(5-Phospho-D-ribosylaminoformimino)-1-(5-phosphoribosyl)-imidazole-4-carboxamide (R04037, EC 3.5.4.19). Catalysed by phosphoribosyl-AMP cyclohydrolase: EFP84_13665.
(4) 5-(5-Phospho-D-ribosylaminoformimino)-1-(5-phosphoribosyl)-imidazole-4-carboxamide <=> N-(5'-Phospho-D-1'-ribulosylformimino)-5-amino-1-(5''-phospho-D-ribosyl)-4-imidazolecarboxamide (R04640, EC 5.3.1.16). Catalysed by phosphoribosylformimino-5-aminoimidazole carboxamide ribotide isomerase: hisA (EFP84_11440).
(5) N-(5'-Phospho-D-1'-ribulosylformimino)-5-amino-1-(5''-phospho-D-ribosyl)-4-imidazolecarboxamide => D-erythro-1-(Imidazol-4-yl)glycerol 3-phosphate. N-(5'-Phospho-D-1'-ribulosylformimino)-5-amino-1-(5''-phospho-D-ribosyl)-4-imidazolecarboxamide + L-Glutamine <=> D-erythro-1-(Imidazol-4-yl)glycerol 3-phosphate + 1-(5'-Phosphoribosyl)-5-amino-4-imidazolecarboxamide + L-Glutamate (R04558, EC 4.3.2.10). Catalysed by imidazole glycerol-phosphate synthase subunit HisF: hisF (EFP84_03120), hisF (EFP84_17990); imidazole glycerol-phosphate synthase subunit HisH: hisH (EFP84_11435), hisH (EFP84_17995).
(6) D-erythro-1-(Imidazol-4-yl)glycerol 3-phosphate => 3-(Imidazol-4-yl)-2-oxopropyl phosphate. D-erythro-1-(Imidazol-4-yl)glycerol 3-phosphate <=> 3-(Imidazol-4-yl)-2-oxopropyl phosphate + H2O (R03457, EC 4.2.1.19). Catalysed by imidazoleglycerol-phosphate dehydratase: hisB (EFP84_11430).
(7) 3-(Imidazol-4-yl)-2-oxopropyl phosphate => L-Histidinol phosphate. L-Histidinol phosphate + 2-Oxoglutarate <=> 3-(Imidazol-4-yl)-2-oxopropyl phosphate + L-Glutamate (R03243, EC 2.6.1.9). Catalysed by histidinol-phosphate aminotransferase: EFP84_05020, EFP84_18040.
(8) L-Histidinol phosphate => L-Histidinol. Reaction R03013. No gene is listed for this step.
(9) L-Histidinol => L-Histidinal. L-Histidinol + NAD+ <=> L-Histidinal + NADH + H+ (R03012, EC 1.1.1.23). Catalysed by histidinol dehydrogenase: hisD (EFP84_03165).
(10) L-Histidinal => L-Histidine. L-Histidinal + H2O + NAD+ <=> L-Histidine + NADH + H+ (R01163, EC 1.1.1.23). Catalysed by histidinol dehydrogenase: hisD.

Reaction sequence 16 (genes listed for only part of it):
(1) Phosphoenolpyruvate + D-Erythrose 4-phosphate => 2-Dehydro-3-deoxy-D-arabino-heptonate 7-phosphate. Phosphoenolpyruvate + D-Erythrose 4-phosphate + H2O <=> 2-Dehydro-3-deoxy-D-arabino-heptonate 7-phosphate + Orthophosphate (R01826, EC 2.5.1.54). Catalysed by 3-deoxy-7-phosphoheptulonate synthase: EFP84_12575.
(2) 2-Dehydro-3-deoxy-D-arabino-heptonate 7-phosphate => 3-Dehydroquinate. 2-Dehydro-3-deoxy-D-arabino-heptonate 7-phosphate <=> 3-Dehydroquinate + Orthophosphate (R03083, EC 4.2.3.4). Catalysed by 3-dehydroquinate synthase: EFP84_16415, EFP84_18030.
(3) 3-Dehydroquinate => 3-Dehydroshikimate. 3-Dehydroquinate <=> 3-Dehydroshikimate + H2O (R03084, EC 4.2.1.10). Catalysed by 3-dehydroquinate dehydratase I: EFP84_11060.
(4) 3-Dehydroshikimate => Shikimate. Reaction R02413. No gene is listed for this step.
(5) Shikimate => Shikimate 3-phosphate. ATP + Shikimate <=> ADP + Shikimate 3-phosphate (R02412, EC 2.7.1.71). Catalysed by shikimate kinase: EFP84_20665.
(6) Shikimate 3-phosphate => 5-O-(1-Carboxyvinyl)-3-phosphoshikimate. Phosphoenolpyruvate + Shikimate 3-phosphate <=> Orthophosphate + 5-O-(1-Carboxyvinyl)-3-phosphoshikimate (R03460, EC 2.5.1.19). Catalysed by 3-phosphoshikimate 1-carboxyvinyltransferase: aroA (EFP84_16320).
(7) 5-O-(1-Carboxyvinyl)-3-phosphoshikimate => Chorismate. 5-O-(1-Carboxyvinyl)-3-phosphoshikimate <=> Chorismate + Orthophosphate (R01714, EC 4.2.3.5). Catalysed by chorismate synthase: EFP84_11585.

Reaction sequence 17:
(1) Chorismate <=> Prephenate (R01715, EC 5.4.99.5). Catalysed by chorismate mutase / prephenate dehydratase: pheA (EFP84_16310).
(2) Prephenate => 3-(4-Hydroxyphenyl)pyruvate. Prephenate + NAD+ <=> 3-(4-Hydroxyphenyl)pyruvate + CO2 + NADH + H+ (R01728, EC 1.3.1.12). Catalysed by prephenate dehydrogenase: EFP84_16315.
(3) 3-(4-Hydroxyphenyl)pyruvate => L-Tyrosine. L-Tyrosine + 2-Oxoglutarate <=> 3-(4-Hydroxyphenyl)pyruvate + L-Glutamate (R00734, EC 2.6.1.1, 2.6.1.9). Catalysed by aspartate aminotransferase: EFP84_01265; histidinol-phosphate aminotransferase: EFP84_05020, EFP84_18040.

Further reactions:
* N-Succinyl-2-L-amino-6-oxoheptanedioate => N-Succinyl-LL-2,6-diaminoheptanedioate. N-Succinyl-LL-2,6-diaminoheptanedioate + 2-Oxoglutarate <=> N-Succinyl-2-L-amino-6-oxoheptanedioate + L-Glutamate (R04475, EC 2.6.1.17). Catalysed by acetylornithine/N-succinyldiaminopimelate aminotransferase: EFP84_01380.
* L-Methionine => S-Adenosyl-L-methionine. Orthophosphate + Diphosphate + S-Adenosyl-L-methionine <=> ATP + L-Methionine + H2O (R00177, EC 2.5.1.6). Catalysed by S-adenosylmethionine synthetase: EFP84_03655.
* D-Fructose 6-phosphate <=> D-Fructose 1,6-bisphosphate. ATP + D-Fructose 6-phosphate <=> ADP + D-Fructose 1,6-bisphosphate (R00756, EC 2.7.1.11). Catalysed by 6-phosphofructokinase 1: EFP84_18540, EFP84_20730.
* D-Fructose 1,6-bisphosphate <=> D-Glyceraldehyde 3-phosphate. D-Fructose 1,6-bisphosphate <=> Glycerone phosphate + D-Glyceraldehyde 3-phosphate (R01068, EC 4.1.2.13). Catalysed by fructose-bisphosphate aldolase, class I: EFP84_17815.
* Prephenate => Phenylpyruvate. Prephenate <=> Phenylpyruvate + H2O + CO2 (R01373, EC 4.2.1.51). Catalysed by chorismate mutase / prephenate dehydratase: pheA.
* Phenylpyruvate => L-Phenylalanine. L-Phenylalanine + 2-Oxoglutarate <=> Phenylpyruvate + L-Glutamate (R00694, EC 2.6.1.1, 2.6.1.9). Catalysed by aspartate aminotransferase: EFP84_01265; histidinol-phosphate aminotransferase: EFP84_05020, EFP84_18040.
* L-Arogenate => L-Phenylalanine. L-Arogenate <=> L-Phenylalanine + H2O + CO2 (R00691, EC 4.2.1.51). Catalysed by chorismate mutase / prephenate dehydratase: pheA.
* D-Ribose 5-phosphate => 5-Phospho-alpha-D-ribose 1-diphosphate. ATP + D-Ribose 5-phosphate <=> AMP + 5-Phospho-alpha-D-ribose 1-diphosphate (R01049, EC 2.7.6.1). Catalysed by ribose-phosphate pyrophosphokinase: EFP84_08835, prs (EFP84_09015).
* 3-Methyl-2-oxobutanoic acid => alpha-Isopropylmalate. alpha-Isopropylmalate + CoA <=> Acetyl-CoA + 3-Methyl-2-oxobutanoic acid + H2O (R01213, EC 2.3.3.13). Catalysed by 2-isopropylmalate synthase: EFP84_01580, EFP84_06700.
* alpha-Isopropylmalate => (2R,3S)-3-Isopropylmalate. (2R,3S)-3-Isopropylmalate <=> alpha-Isopropylmalate (R10170, EC 4.2.1.33). Catalysed by 3-isopropylmalate/(R)-2-methylmalate dehydratase large subunit: leuC; 3-isopropylmalate/(R)-2-methylmalate dehydratase small subunit: leuD.
* (2R,3S)-3-Isopropylmalate => 4-Methyl-2-oxopentanoate. (2R,3S)-3-Isopropylmalate + NAD+ <=> 4-Methyl-2-oxopentanoate + CO2 + NADH + H+ (R10052, EC 1.1.1.85). Catalysed by 3-isopropylmalate dehydrogenase: leuB.
* L-Aspartate <=> Oxaloacetate. L-Aspartate + 2-Oxoglutarate <=> Oxaloacetate + L-Glutamate (R00355, EC 2.6.1.1). Catalysed by aspartate aminotransferase: EFP84_01265.
* L-Glutamate => L-Glutamine. ATP + L-Glutamate + Ammonia <=> ADP + Orthophosphate + L-Glutamine (R00253, EC 6.3.1.2). Catalysed by glutamine synthetase: glnA (EFP84_04665).
* L-Glutamine => L-Glutamate. 2 L-Glutamate + NADP+ <=> L-Glutamine + 2-Oxoglutarate + NADPH + H+ (R00114, EC 1.4.1.13). Catalysed by glutamate synthase (NADPH) large chain: EFP84_16890.
* Glycine <=> L-Serine. 5,10-Methylenetetrahydrofolate + Glycine + H2O <=> Tetrahydrofolate + L-Serine (R00945, EC 2.1.2.1). Catalysed by glycine hydroxymethyltransferase: EFP84_16165.
* 2-Oxoglutarate <=> L-Glutamate. L-Alanine + 2-Oxoglutarate <=> Pyruvate + L-Glutamate (R00258, EC 2.6.1.2). Catalysed by alanine-synthesizing transaminase: EFP84_05095, EFP84_10125.
* (S)-1-Pyrroline-5-carboxylate => L-Proline. L-Proline + NAD+ <=> (S)-1-Pyrroline-5-carboxylate + NADH + H+ (R01248, EC 1.5.1.2). Catalysed by pyrroline-5-carboxylate reductase: proC.
* O-Phospho-L-serine => L-Cysteine. O-Phospho-L-serine + Hydrogen sulfide <=> L-Cysteine + Orthophosphate (R07274, EC 2.5.1.47). Catalysed by cysteine synthase: EFP84_17820, cysK.
* L-Histidinol => L-Histidine. L-Histidinol + 2 NAD+ + H2O <=> L-Histidine + 2 NADH + 2 H+ (R01158, EC 1.1.1.23). Catalysed by histidinol dehydrogenase: hisD.
* L-Leucine <=> 4-Methyl-2-oxopentanoate. L-Leucine + 2-Oxoglutarate <=> 4-Methyl-2-oxopentanoate + L-Glutamate (R01090, EC 2.6.1.42). Catalysed by branched-chain amino acid aminotransferase: EFP84_10865.

Name of this pathway: Biosynthesis of amino acids - Leptospira kmetyi
KEGG pathway lkm01230
Class: Pathway map

This map presents a modular architecture of the biosynthesis pathways of twenty amino acids, which may be viewed as consisting of the core part and its extensions. The core part is the KEGG module for conversion of three-carbon compounds from glyceraldehyde-3P to pyruvate, together with the pathways around serine and glycine. This KEGG module is the most conserved one in the KEGG MODULE database and is found in almost all the completely sequenced genomes. The extensions are the pathways containing the reaction modules RM001, RM033, RM032, and RM002 for biosynthesis of branched-chain amino acids (left) and basic amino acids (bottom), and the pathways for biosynthesis of histidine and aromatic amino acids (top right). It is interesting to note that the so-called essential amino acids that cannot be synthesized in human and other organisms generally appear in these extensions. Furthermore, the bottom extension of basic amino acids appears to be most divergent containing multiple pathways for lysine biosynthesis and multiple gene sets for arginine biosynthesis.

Modules complete in this genome:
* Lysine biosynthesis, DAP aminotransferase pathway, aspartate => lysine (M00527)
* Valine/isoleucine biosynthesis, pyruvate => valine / 2-oxobutanoate => isoleucine (M00019)
* Serine biosynthesis, glycerate-3P => serine (M00020)
* Cysteine biosynthesis, serine => cysteine (M00021)
* Tryptophan biosynthesis, chorismate => tryptophan (M00023)
* Ornithine biosynthesis, glutamate => ornithine (M00028)
* Citrate cycle, first carbon oxidation, oxaloacetate => 2-oxoglutarate (M00010)
* Glycolysis, core module involving three-carbon compounds (M00002)
* PRPP biosynthesis, ribose-5P => PRPP (M00005)
* Pentose phosphate pathway, non-oxidative phase, fructose-6P => ribose-5P (M00007)
* Proline biosynthesis, glutamate => proline (M00015)
* Threonine biosynthesis, aspartate => homoserine => threonine (M00018)
* Isoleucine biosynthesis, pyruvate => 2-oxobutanoate (M00535)
* Leucine biosynthesis, 2-oxoisovalerate => 2-oxoisocaproate (M00432)
* Arginine biosynthesis, ornithine => arginine (M00844)
